One subsystem of AGORA2 Acinetobacter baumannii AA 014, a genome-scale metabolic model of Acinetobacter baumannii AA 014, version 2.01: 10 reactions and 13 genes.

1. 4-hydroxy-tetrahydrodipicolinate synthase
   L-Aspartate 4-semialdehyde + Pyruvate <-> 4-hydroxy-tetrahydrodipicolinate + H2O + H+  (cytosol)
   Genes: 903937.3.1847.peg or 903937.3.801.peg

2. 4-hydroxy-tetrahydrodipicolinate reductase
   4-hydroxy-tetrahydrodipicolinate + H+ + NADH <-> H2O + NAD+ + 2,3,4,5-Tetrahydrodipicolinate  (cytosol)
   Genes: 903937.3.1870.peg

3. tetrahydrodipicolinate succinylase, EC 2.3.1.117
   H2O + Succinyl-CoA + 2,3,4,5-Tetrahydrodipicolinate -> CoA + N-Succinyl-2-L-amino-6-oxoheptanedioate  (cytosol)
   Genes: 903937.3.1991.peg
   MetaNetX MNXR5036

4. succinyldiaminopimelate transaminase, EC 2.6.1.17
   2-Oxoglutarate + N-Succinyl-LL-2,6-diaminoheptanedioate <-> L-glutamate + N-Succinyl-2-L-amino-6-oxoheptanedioate  (cytosol)
   Genes: 903937.3.1264_9.peg
   MetaNetX MNXR32377

5. Acetyl-L,L-diaminopimelate aminotransferase, EC 2.6.1.-
   2-Oxoglutarate + N6-Acetyl-LL-2,6-diaminoheptanedioate <-> N Acetyl L 2 amino 6 oxopimelate + L-glutamate  (cytosol)
   Genes: 903937.3.2008.peg
   MetaNetX MNXR36038

6. N-acetyl-L,L-diaminopimelate deacetylase, EC 3.5.1.47
   H2O + N6-Acetyl-LL-2,6-diaminoheptanedioate <-> LL-2,6-Diaminoheptanedioate + Acetate  (cytosol)
   Genes: 903937.3.2051_17.peg
   MetaNetX MNXR6536

7. diaminopimelate epimerase, EC 5.1.1.7
   LL-2,6-Diaminoheptanedioate <-> meso-2,6-Diaminoheptanedioate  (cytosol)
   Genes: ACINAA014_RS14685
   MetaNetX MNXR1432

8. diaminopimelate decarboxylase, EC 4.1.1.20
   meso-2,6-Diaminoheptanedioate + H+ -> CO2 + L-lysine  (cytosol)
   Genes: 903937.3.1363_21.peg or 903937.3.2248_22.peg or 903937.3.2630_22.peg
   MetaNetX MNXR1430

9. Lysine 2,3-aminomutase (EC 5.4.3.2)
   L-lysine <-> (3S)-3,6-Diaminohexanoate  (cytosol)
   Genes: ACINAA014_RS21150
   MetaNetX MNXR3345

10. succinyl-diaminopimelate desuccinylase, EC 3.5.1.18
   H2O + N-Succinyl-LL-2,6-diaminoheptanedioate -> LL-2,6-Diaminoheptanedioate + Succinate  (cytosol)
   Genes: 903937.3.1334.peg
   MetaNetX MNXR4792

Genes: 903937.3.1870.peg, 903937.3.1847.peg, 903937.3.801.peg, 903937.3.2008.peg, 903937.3.2051_17.peg, 903937.3.1363_21.peg, 903937.3.2248_22.peg, 903937.3.2630_22.peg, ACINAA014_RS14685, ACINAA014_RS21150, 903937.3.1334.peg, 903937.3.1264_9.peg, 903937.3.1991.peg

Subsystem: Lysine metabolism